SRR9206269.asm1 (Gibbons-Lab/2021_microbiome_course_data): Terpenoid backbone biosynthesis
Organism: an organism or community that the file does not name
4 reactions and 3 genes.
The model file names no subsystems; reactions are grouped by the subsystem or pathway that their identifiers have in BiGG, VMH, KEGG or MetaCyc, so a group may be only a fragment of its pathway.

1. Geranylgeranyltranstransferase (GGTT), EC 2.5.1.81
   Geranylgeranyl diphosphate + Isopentenyl diphosphate -> All trans Pentaprenyl diphosphate + Diphosphate  (cytosol)
   Genes: k141_42_37 or k141_75_4

2. Trans pentaprenyltranstransferase (PPTT), EC 2.5.1.-
   Isopentenyl diphosphate + All trans Pentaprenyl diphosphate -> All trans Hexaprenyl diphosphate + Diphosphate  (cytosol)
   Genes: k141_75_4

3. MECDPDH4E
   2-C-methyl-D-erythritol 2,4-cyclodiphosphate + Reduced ferredoxin + H+ <-> Oxidized ferredoxin + 1-hydroxy-2-methyl-2-(E)-butenyl 4-diphosphate + H2O  (cytosol)
   Genes: k141_42_46

4. 2C-methyl-D-erythritol 2,4 cyclodiphosphate dehydratase (MECDPDH_syn)
   2-C-methyl-D-erythritol 2,4-cyclodiphosphate + NADPH -> 1-hydroxy-2-methyl-2-(E)-butenyl 4-diphosphate + H2O + NADP+  (cytosol)
   Genes: k141_42_46

Genes: k141_42_37, k141_75_4, k141_42_46